AGORA2 Lactobacillus salivarius NIAS840, a genome-scale metabolic model of Lactobacillus salivarius NIAS840: subsystems with one or two reactions
Reactions are grouped by the subsystem they have in other AGORA2 strains.

Benzoate degradation
1. 4-oxalocrotonate tautomerase, EC 5.3.2.6
   2-Hydroxymuconate ⇌ 4-Oxalocrotonate  (cytoplasm)
   Genes: WP_003700404.1

Aminobenzoate degradation
1. 4-Nitrophenyl phosphate phosphohydrolase, EC 3.1.3.1, 3.1.3.2, 3.1.3.41
   4-nitrophenyl phosphate(2-) + Water → proton + hydrogenphosphate + 4-Hydroxynitrobenzene, p-Nitrophenol  (cytoplasm)
   Genes: WP_003706233.1 or NIAS840_RS01590 or WP_003705206.1 or WP_034990352.1
2. Acylamide aminohydrolase, EC 3.5.1.4
   Benzamide + Water → benzoate + Ammonium  (cytoplasm)
   Genes: NIAS840_RS09920

Sphingolipid metabolism
1. beta-D-Galactosyl-1,4-beta-D-glucosylceramide galactohydrolase
   beta-D-Galactosyl-1,4-beta-D-glucosylceramide + Water ⇌ D-Galactose + D-glucosyl-N-acylsphingosine  (cytoplasm)
   Genes: WP_003705753.1 or NIAS840_RS04060
2. beta-D-Galactosyl-1,4-beta-D-glucosylceramide galactohydrolase
   beta-D-Galactosyl-1,4-beta-D-glucosylceramide + Water ⇌ beta D-Galactose + D-glucosyl-N-acylsphingosine  (cytoplasm)
   Genes: NIAS840_RS04060 or WP_003705753.1

Biotin metabolism
1. biotin-carboxyl-carrier-protein:carbon-dioxide ligase (ADP-forming)
   Holocarboxylase (biotin covalent bound to Lys residue of apoC) + ATP + Bicarbonate → ADP + Carboxybiotin-carboxyl-carrier protein + proton + hydrogenphosphate  (cytoplasm)
   Genes: (NIAS840_RS04645 and unknown gene and NIAS840_RS04655 and NIAS840_RS00135) or purK [WP_050806380.1]

Atrazine degradation
1. biuret amidohydrolase
   Biuret + Water ⇌ Allophanate + Ammonium  (cytoplasm)
   Genes: NIAS840_RS05825 or WP_003705736.1 or NIAS840_RS04000 or WP_003706078.1
2. Biuret amidohydrolase
   Biuret + Water + proton ⇌ Carbon dioxide + Ammonium + Urea  (cytoplasm)
   Genes: NIAS840_RS04000 or WP_003706078.1 or WP_003705736.1 or NIAS840_RS05825

C5-branched dibasic acid metabolism
1. (3S)-citryl-CoA oxaloacetate-lyase (acetyl-CoA-forming)
   (3S)-Citryl-CoA ⇌ Acetyl-CoA + proton + Oxaloacetate  (cytoplasm)
   Genes: WP_003706210.1
2. methyloxaloacetate carboxy-lyase (2-oxobutanoate-forming)
   2-Oxobutanoate + Carbon dioxide ⇌ proton + Methyloxaloacetate  (cytoplasm)
   Genes: WP_003706135.1 or NIAS840_RS06005

Toluene degradation
1. 4-Carboxymethyl-4-methylbut-2-en-1,4-olide methylmutase
   4-Methylmuconolactone ⇌ 3-Methylmuconolactone  (cytoplasm)
   Genes: WP_034990433.1

Nicotine degradation
1. 2,3-Dimethylmalate pyruvate-lyase
   2,3-Dimethylmalate ⇌ Propionate + Pyruvate  (cytoplasm)
   Genes: menB [WP_003704061.1]

Methane metabolism
1. alpha,beta-Dihydroxyethyl-TPP:formaldehyde glycolaldehydetransferase
   alpha,beta-Dihydroxyethyl-ThDP + formaldehyde ⇌ glycerone + proton + Thiamine diphosphate  (cytoplasm)
   Genes: WP_003704905.1
2. D-Xylulose-5-phosphate:formaldehyde glycolaldehydetransferase
   formaldehyde + D-xylulose 5-phosphate(2-) ⇌ glycerone + Glyceraldehyde 3-phosphate  (cytoplasm)
   Genes: WP_003704905.1

Heparan sulfate degradation
1. B-galactosidase (Lactulose)
   Water + Lactulose → D-Fructose + D-Galactose  (cytoplasm)
   Genes: 1029822.3.785_12.peg

Ascorbate and aldarate metabolism
1. galactarate dehydratase, EC 4.2.1.42
   D-Galactarate → 5-Dehydro-4-deoxy-D-glucarate + Water  (cytoplasm)
   Genes: NIAS840_RS02800 or NIAS840_RS02730 or WP_003705475.1
2. L-Gulono-1,4-lactone lactonohydrolase
   L-gulono-1,4-lactone + Water ⇌ L-gulonate + proton  (cytoplasm)
   Genes: pth [WP_003703198.1]

tRNA Charging
1. glutamyl-tRNA reductase, EC 1.2.1.70
   L-Glutamyl-tRNA(Glu) + proton + Nicotinamide adenine dinucleotide phosphate - reduced → L-Glutamate 1-semialdehyde + Nicotinamide adenine dinucleotide phosphate + tRNA (Glu)  (cytoplasm)
2. Glutamyl-tRNA synthetase, EC 6.1.1.17
   ATP + L-glutamate + tRNA (Glu) → AMP + L-Glutamyl-tRNA(Glu) + Diphosphate  (cytoplasm)
   Genes: NIAS840_RS07635

Geraniol degradation
1. geranial:NAD+ oxidoreductase
   Water + Nicotinamide adenine dinucleotide + trans-Citral ⇌ Geranic acid + 2 proton + Nicotinamide adenine dinucleotide - reduced  (cytoplasm)
   Genes: NIAS840_RS00210 or WP_003704849.1
2. 3-hydroxy-3-(4-methylpent-3-en-1-yl)glutaryl-CoA acetate-lyase
   3-Hydroxy-3-(4-methylpent-3-en-1-yl)glutaryl-CoA ⇌ 7-Methyl-3-oxo-6-octenoyl-CoA + Acetate  (cytoplasm)
   Genes: WP_003707008.1 or NIAS840_RS09865

Glycosphingolipid metabolism
1. Beta-Galactosidase, EC 3.2.1.23
   gibberellin A1(1-) + Water → GA2 + D-Galactose  (cytoplasm)
   Genes: NIAS840_RS04060 or WP_003705753.1

Bile acid synthesis
1. Propanoyl Coenzyme A C-Acyltransferase cytosolic
   3a,7a-Dihydroxy-5b-24-oxocholestanoyl-CoA + Coenzyme A → chenodeoxycholoyl coenzyme a + Propanoyl-CoA  (cytoplasm)
   Genes: NIAS840_RS01520
2. Alcohol Dehydrogenase Bile Acid Biosynthesis
   Nicotinamide adenine dinucleotide + 5beta-cholestane-3alpha,7alpha,26-triol ⇌ proton + Nicotinamide adenine dinucleotide - reduced + 3alpha,7alpha-dihydroxy-5beta-cholestan-26-al  (cytoplasm)
   Genes: NIAS840_RS03450 or NIAS840_RS09430

Selenoamino acid metabolism
1. Cystathionine Gamma-Lyase, EC 4.4.1.1
   Water + selenomethionine ⇌ 2-Oxobutanoate + Methaneselenol + Ammonium  (cytoplasm)
   Genes: 1029822.3.731.peg
2. Se-Adenosylselenohomocysteine Hydrolase, EC 3.3.1.1
   Water + Se-Adenosylselenohomocysteine → Adenosine + Selenohomocysteine  (cytoplasm)
   Genes: WP_003705409.1

Biosynthesis of siderophore group nonribosomal peptides
1. isochorismatase, EC 3.3.2.1
   Water + Isochorismate → 2,3-Dihydro-2,3-dihydroxybenzoate + Pyruvate  (cytoplasm)
   Genes: WP_003705409.1

Lipopolysaccharide biosynthesis
1. 3-deoxy-manno-octulosonate cytidylyltransferase, EC 2.7.7.38
   CTP + 3-Deoxy-D-manno-2-octulosonate → CMP-3-deoxy-D-manno-octulosonate + Diphosphate  (cytoplasm)
   Genes: PTA89_RS03170 [WP_003705952.1] or NIAS840_RS05170
2. dTDP-4-dehydrorhamnose reductase, reversible, EC 1.1.1.133
   dTDP-4-dehydro-6-deoxy-L-mannose(2-) + proton + Nicotinamide adenine dinucleotide phosphate - reduced ⇌ dTDP-L-rhamnose + Nicotinamide adenine dinucleotide phosphate  (cytoplasm)
   Genes: NIAS840_RS02795 or NIAS840_RS02795

Histone phosphorylation
1. [Protein]-L-serine epimerase
   Protein serine ⇌ [Protein]-D-serine  (cytoplasm)
   Genes: NIAS840_RS06400 or WP_003706235.1
2. ATP:protein-L-histidine N(pi)-phosphotransferase
   ATP + Protein histidine → ADP + proton + Protein N-pros-phosphohistidine  (cytoplasm)
   Genes: NIAS840_RS08220 or PTA89_RS05715 [WP_003706610.1] or NIAS840_RS01595 or WP_003705207.1

Limonene and pinene degradation
1. cis-2-Methyl-5-isopropylhexa-2,5-dienal dehydrogenase
   cis-2-Methyl-5-isopropylhexa-2,5-dienal + Water + Nicotinamide adenine dinucleotide ⇌ cis-2-Methyl-5-isopropylhexa-2,5-dienoic acid + 2 proton + Nicotinamide adenine dinucleotide - reduced  (cytoplasm)
   Genes: NIAS840_RS00210 or WP_003704849.1
2. trans-2-Methyl-5-isopropylhexa-2,5-dienal dehydrogenase
   Water + Nicotinamide adenine dinucleotide + trans-2-Methyl-5-isopropylhexa-2,5-dienal ⇌ 2 proton + Nicotinamide adenine dinucleotide - reduced + trans-2-Methyl-5-isopropylhexa-2,5-dienoic acid  (cytoplasm)
   Genes: NIAS840_RS00210 or WP_003704849.1

Unassigned
1. Oxaloacetate Decarboxylase, EC 1.1.1.38, 1.1.1.40, 4.1.1.-, 4.1.1.3
   proton + Oxaloacetate → Carbon dioxide + Pyruvate  (cytoplasm)
   Genes: NIAS840_RS06005 or WP_003706135.1
2. ATP:(R)-Glycerate 3-Phosphotransferase Ec:2.7.1.31
   ATP + D-glycerate → 3-Phospho-D-glycerate + ADP + proton  (cytoplasm)
   Genes: NIAS840_RS03415 or WP_003705601.1 or NIAS840_RS03255 or WP_003705570.1

Cyanoamino acid metabolism
1. (Z)-phenylacetaldehyde-oxime hydro-lyase
   (Z)-Phenylacetaldehyde oxime ⇌ Benzyl cyanide + Water  (cytoplasm)
   Genes: NIAS840_RS03975 or WP_003705729.1

Oxidative phosphorylation
1. Inorganic Diphosphatase, EC 3.6.1.1
   Water + Diphosphate → proton + 2 hydrogenphosphate  (cytoplasm)
   Genes: NIAS840_RS06385 or WP_003706232.1

Lipoate metabolism
1. RE1944, EC 2.3.1.65
   ATP + Lipoate ⇌ lipoyl-AMP(1-) + Diphosphate  (cytoplasm)
   Genes: NIAS840_RS00740

Taurine and hypotaurine metabolism
1. L-arginine:taurine amidinotransferase
   L-arginine + Taurine ⇌ Ornithine + Taurocyamine  (cytoplasm)
   Genes: NIAS840_RS09635 or NIAS840_RS09355

ROS detoxification
1. hydrogen peroxide reductase (thioredoxin), EC 1.11.1.7
   Hydrogen peroxide + Reduced thioredoxin → 2 Water + Oxidized thioredoxin  (cytoplasm)
   Genes: NIAS840_RS08275 or NIAS840_RS02325

CoA catabolism
1. ATP:Pantothenate 4-Phosphotransferase, EC 2.7.1.33
   N-[(R)-pantothenoyl]-L-cysteinate + ATP ⇌ N-((R)-4-Phosphopantothenoyl)-L-cysteine + ADP + proton  (cytoplasm)
   Genes: NIAS840_RS02610